One subsystem of AGORA2 Pseudomonas aeruginosa PACS2, a genome-scale metabolic model of Pseudomonas aeruginosa PACS2, version 2.01: 30 reactions and 39 genes.
Reactions are grouped by the subsystem they have in other AGORA2 strains.

reaction | equation | compartment | EC | gene rule | PMID
4-amino-4-deoxychorismate synthase | chorismate + L-glutamine -> 4-amino-4-deoxychorismate + L-glutamate | cytoplasm | 2.6.1.85 | 388272.4.2320_22.peg or 388272.4.657_21.peg | -
4-aminobenzoate synthase | 4-amino-4-deoxychorismate -> 4-Aminobenzoate + H+ + Pyruvate | cytoplasm | 4.1.3.38 | 388272.4.3741.peg | -
dihydropteroate synthase | 2-Amino-4-hydroxy-6-hydroxymethyl-7,8-dihydropteridine + 4-Aminobenzoate -> Dihydropteroate + H2O | cytoplasm | 2.5.1.15 | A0K_RS25965 or WP_003121077.1 | -
dihydrofolate synthase | ATP + Dihydropteroate + L-glutamate -> ADP + 7,8-Dihydrofolate + H+ + phosphate | cytoplasm | 6.3.2.12 | 388272.4.3894_11_19.peg | -
dihydrofolate reductase | 7,8-Dihydrofolate + NADP+ <-> Folate + NADPH | cytoplasm | 1.5.1.3 | A0K_RS21370 or WP_003084430.1 or A0K_RS01775 | -
Dihydrofolate Reductase | 7,8-Dihydrofolate + H+ + NADPH <-> NADP+ + 5,6,7,8-Tetrahydrofolate | cytoplasm | 1.5.1.3 | 388272.4.361_12.peg or 388272.4.4260_12.peg | -
5-Formyltetrahydrofolate:L-glutamate N-formiminotransferase | 5-formyltetrahydrofolate(2-) + L-glutamate <-> H+ + N-Formyl-L-glutamate + 5,6,7,8-Tetrahydrofolate | cytoplasm | - | WP_003107057.1 or A0K_RS00090 | -
TetrahydrofolateL-glutamate gamma-ligase (ADP-forming) | ATP + L-glutamate + 5,6,7,8-Tetrahydrofolate -> ADP + H+ + phosphate + Tetrahydrofolyl-[Glu](2) | cytoplasm | 6.3.2.17 | 388272.4.3894_11_19.peg | -
Glutamate formiminotransferase (EC 2.1.2.5) @ Glutamate formyltransferase | 5-Formiminotetrahydrofolate + L-glutamate <-> N-Formimidoyl-L-glutamate + H+ + 5,6,7,8-Tetrahydrofolate | cytoplasm | 2.1.2.5 | A0K_RS00090 or WP_003107057.1 | -
Glycine Cleavage System | Glycine + NAD+ + 5,6,7,8-Tetrahydrofolate -> CO2 + 5,10-Methylenetetrahydrofolate + NADH + Ammonium | cytoplasm | 2.1.2.10 | WP_009877207.1 or WP_003086063.1 or A0K_RS07630 | -
methylenetetrahydrofolate reductase NADPH2 | 5-Methyltetrahydrofolate + NADP+ <-> 2 H+ + 5,10-Methylenetetrahydrofolate + NADPH | cytoplasm | 1.5.1.20 | A0K_RS02185 | -
Methylenetetrahydrofolate Dehydrogenase (NADP) | 5,10-Methylenetetrahydrofolate + NADP+ <-> 5,10-Methenyltetrahydrofolate + NADPH | cytoplasm | 1.5.1.5 | A0K_RS11960 and A0K_RS11960 | -
aminomethyltransferase | 5-formyltetrahydrofolate(2-) + H+ <-> H2O + 5,10-Methenyltetrahydrofolate | cytoplasm | - | A0K_RS07630 or WP_003086063.1 | -
Methenyltetrahydrofolate Cyclohydrolase | H2O + 5,10-Methenyltetrahydrofolate <-> 10-Formyltetrahydrofolate + H+ | cytoplasm | 3.5.4.9 | A0K_RS11960 and A0K_RS11960 | -
Folylpolyglutamate Synthetase (10Fthf) | 10-Formyltetrahydrofolate + ATP + 4 L-glutamate -> 10-formyltetrahydrofolate-[Glu](5) + ADP + 3 H2O + H+ + phosphate | cytoplasm | 6.3.2.17 | A0K_RS19660 and A0K_RS19660 | -
formyltetrahydrofolate deformylase | 10-Formyltetrahydrofolate + H2O -> Formate + H+ + 5,6,7,8-Tetrahydrofolate | cytoplasm | 3.5.1.10 | A0K_RS05985 or A0K_RS29510 or WP_003101174.1 or WP_003096786.1 | -
Formate:dihydrofolate ligase (ADP-forming) | ATP + 7,8-Dihydrofolate + Formate <-> 10-Formyldihydrofolate + ADP + phosphate | cytoplasm | - | WP_003111415.1 | -
rxn03005 | N2-Formyl-N1-(5-phospho-D-ribosyl)glycinamide + 2 H+ + 5,6,7,8-Tetrahydrofolate <-> N1-(5-Phospho-D-ribosyl)glycinamide + H2O + 5,10-Methenyltetrahydrofolate | cytoplasm | - | A0K_RS07630 or WP_003086063.1 | -
dihydropteroate synthase | 2-Amino-4-hydroxy-6-hydroxymethyl-7,8-dihydropteridine diphosphate + 4-Aminobenzoate -> Dihydropteroate + Diphosphate | cytoplasm | 2.5.1.15 | 388272.4.5154.peg | -
alkaline phosphatase (Dihydroneopterin) | 7,8-dihydroneopterin 3-triphosphate(4-) + 3 H2O -> Dihydroneopterin + 2 H+ + 3 phosphate | cytoplasm | 3.1.3.1 | WP_009876678.1 or WP_003112133.1 or A0K_RS20615 | -
dihydroneopterin aldolase | Dihydroneopterin -> 2-Amino-4-hydroxy-6-hydroxymethyl-7,8-dihydropteridine + glycolaldehyde | cytoplasm | 4.1.2.25 | 388272.4.608_7.peg | -
2-amino-4-hydroxy-6-hydroxymethyldihydropteridine diphosphokinase | 2-Amino-4-hydroxy-6-hydroxymethyl-7,8-dihydropteridine + ATP -> 2-Amino-4-hydroxy-6-hydroxymethyl-7,8-dihydropteridine diphosphate + AMP + H+ | cytoplasm | 2.7.6.3 | 388272.4.5131.peg or 388272.4.609.peg | -
Meso-diaminopimelate D-dehydrogenase | meso-2,6-Diaminoheptanedioate + H2O + NADP+ <-> H+ + L-2-Amino-6-oxopimelate + NADPH + Ammonium | cytoplasm | 1.4.1.16 | 388272.4.5713.peg | -
Dihydroneopterin triphosphate pyrophosphatase | 7,8-dihydroneopterin 3-triphosphate(4-) + H2O -> Dihydroneopterin monophosphate + H+ + Diphosphate | cytoplasm | 3.6.1.- | - | -
Dihydroneopterin monophosphate dephosphorylase | Dihydroneopterin monophosphate + H2O -> Dihydroneopterin + phosphate | cytoplasm | 3.6.1.- | - | -
5-Formethyltetrahydrofolate Cyclo-Ligase | 5-formyltetrahydrofolate(2-) + ATP -> ADP + 5,10-Methenyltetrahydrofolate + phosphate | cytoplasm | 6.3.3.2 | A0K_RS28510 or WP_003096321.1 or WP_003084901.1 or WP_003117716.1 | -
GTP 7, 8-8, 9-Dihydrolase | GTP + H2O -> Formamidopyrimidine nucleoside triphosphate | cytoplasm | 3.5.4.16 | A0K_RS21375 or A0K_RS11325 or A0K_RS30120 | -
Formamidopyrimidine Nucleoside Triphosphate 7, 8-8, 9-Dihydrolase | Formamidopyrimidine nucleoside triphosphate + H2O -> 2,5-Diaminopyrimidine nucleoside triphosphate + Formate + H+ | cytoplasm | 3.5.4.16 | A0K_RS11325 or A0K_RS21375 or A0K_RS30120 | -
GTP 7, 8-8, 9-Dihydrolase | 2,5-Diaminopyrimidine nucleoside triphosphate -> 2,5-Diamino-6-(5-triphosphoryl-3,4-trihydroxy-2-oxopentyl)- amino-4-oxopyrimidine | cytoplasm | 3.5.4.16 | A0K_RS11325 or A0K_RS21375 or A0K_RS30120 | -
2-Amino-4-Hydroxy-6- (Erythro-1, 2, 3-Trihydroxypropyl) Dihydropteridine Triphosphate 7, 8-8, 9-Dihydrolase | 7,8-dihydroneopterin 3-triphosphate(4-) + H2O -> 2,5-Diamino-6-(5-triphosphoryl-3,4-trihydroxy-2-oxopentyl)- amino-4-oxopyrimidine | cytoplasm | 3.5.4.16 | A0K_RS11325 or A0K_RS21375 or A0K_RS30120 | -

Subsystem: Folate metabolism